Streptomycin biosynthesis - Thauera sp. JM12B12
KEGG pathway thaj00521
Organism: Thauera sp. JM12B12 (Prokaryotes > Bacteria > Betaproteobacteria > Thauera)
The steps and any description are KEGG's general ones. This genome's genes are matched to them by orthology.
Only part of this genome's gene assignments is listed here.
Class: Metabolism > Biosynthesis of other secondary metabolites

## Reactions
dTDP-glucose => dTDP-4-oxo-6-deoxy-D-glucose. dTDP-glucose <=> dTDP-4-oxo-6-deoxy-D-glucose + H2O (R06513, EC 4.2.1.46). Catalysed by dTDP-glucose 4,6-dehydratase: rfbB (AAG895_09200).
